One subsystem of AGORA2 Enterobacter cloacae EcWSU1, a genome-scale metabolic model of Enterobacter cloacae EcWSU1, version 2.01: 24 reactions and 20 genes.

1. Carbamoyl-Phosphate Synthase (Glutamine-Hydrolysing), EC 6.3.5.5
   2 ATP + L-glutamine + H2O + Bicarbonate => 2 ADP + Carbamoyl phosphate + L-glutamate + 2 H+ + phosphate  (cytosol)
   Genes: 1045856.3.2797_1.peg or 1045856.3.642_4.peg or 1045856.3.643_1.peg

2. aspartate carbamoyltransferase, EC 2.1.3.2
   L-aspartate + Carbamoyl phosphate => N-Carbamoyl-L-aspartate + H+ + phosphate  (cytosol)
   Genes: 1045856.3.456_5.peg

3. Dihydroorotase, EC 3.5.2.3
   (S)-dihydroorotate + H2O <=> N-Carbamoyl-L-aspartate + H+  (cytosol)
   Genes: 1045856.3.1604_6.peg

4. CTP Synthase (Glutamine), EC 6.3.4.2
   ATP + L-glutamine + H2O + UTP => ADP + CTP + L-glutamate + 2 H+ + phosphate  (cytosol)
   Genes: 1045856.3.1696_19.peg or 1045856.3.3498_19.peg

5. dihydoorotic acid dehydrogenase (quinone8), EC 1.3.5.2
   (S)-dihydroorotate + Ubiquinone-8 => Orotate + Ubiquinol-8  (cytosol)
   Genes: 1045856.3.1476_7.peg

6. Orotidine-5-phosphate pyrophosphate phosphoribosyltransferase, EC 2.4.2.10
   Orotate + 5-Phospho-alpha-D-ribose 1-diphosphate => Orotidine 5-phosphate + Diphosphate  (cytosol)
   Genes: 1045856.3.89_13.peg

7. Orotidine-5-Phosphate Decarboxylase, EC 4.1.1.23
   H+ + Orotidine 5-phosphate => CO2 + UMP  (cytosol)
   Genes: 1045856.3.2435_14.peg

8. dihydroorotic acid (menaquinone-8), EC 1.3.5.2
   (S)-dihydroorotate + Menaquinone 8 => Menaquinol 8 + Orotate  (cytosol)
   Genes: 1045856.3.1476_7.peg

9. thymidine kinase GTPThymidine, EC 2.7.1.21
   GTP + Thymidine => dTMP + GDP + H+  (cytosol)

10. Uridine Kinase (ATP:Uridine), EC 2.7.1.213, 2.7.1.48
   ATP + Uridine => ADP + H+ + UMP  (cytosol)
   Genes: g.23417.CDS.2797

11. cytidine kinase (dCTP:Cytidine), EC 2.7.1.48
   Cytidine + dCTP => CMP + dCDP + H+  (cytosol)
   Genes: g.23417.CDS.2797

12. cytidine kinase (dUTP:Cytidine), EC 2.7.1.48
   Cytidine + dUTP => CMP + dUDP + H+  (cytosol)
   Genes: g.23417.CDS.2797

13. cytidine kinase (dATP:Cytidine), EC 2.7.1.48
   Cytidine + dATP => CMP + dADP + H+  (cytosol)
   Genes: g.23417.CDS.2797

14. cytidine kinase (dGTP:Cytidine), EC 2.7.1.48
   Cytidine + dGTP => CMP + dGDP + H+  (cytosol)
   Genes: g.23417.CDS.2797

15. cytidine kinase (dTTP:Cytidine), EC 2.7.1.48
   Cytidine + dTTP => CMP + dTDP + H+  (cytosol)
   Genes: g.23417.CDS.2797

16. uridine kinase (GTP:Uridine), EC 2.7.1.48
   GTP + Uridine => GDP + H+ + UMP  (cytosol)
   Genes: g.23417.CDS.2797

17. uridine kinase (ITP:Uridine), EC 2.7.1.48
   ITP(3-) + Uridine => H+ + IDP(3-) + UMP  (cytosol)
   Genes: g.23417.CDS.2797

18. uridine kinase (UTP:Uridine), EC 2.7.1.48
   Uridine + UTP => H+ + UDP + UMP  (cytosol)
   Genes: g.23417.CDS.2797

19. uridine kinase (dCTP:Uridine), EC 2.7.1.48
   dCTP + Uridine => dCDP + H+ + UMP  (cytosol)
   Genes: g.23417.CDS.2797

20. uridine kinase (dUTP:Uridine), EC 2.7.1.48
   dUTP + Uridine => dUDP + H+ + UMP  (cytosol)
   Genes: g.23417.CDS.2797

21. uridine kinase (dATP:Uridine), EC 2.7.1.48
   dATP + Uridine => dADP + H+ + UMP  (cytosol)
   Genes: g.23417.CDS.2797

22. uridine kinase (dGTP:Uridine), EC 2.7.1.48
   dGTP + Uridine => dGDP + H+ + UMP  (cytosol)
   Genes: g.23417.CDS.2797

23. uridine kinase (dTTP:Uridine), EC 2.7.1.48
   dTTP + Uridine => dTDP + H+ + UMP  (cytosol)
   Genes: g.23417.CDS.2797

24. yUMP synthetase, EC 4.2.1.70
   alpha-D-Ribose 5-phosphate + uracil <=> H2O + Pseudouridine 5-phosphate  (cytosol)
   Genes: (g.23417.CDS.3493 and g.23417.CDS.3122) or (g.23417.CDS.1323 and g.23417.CDS.3109 and g.23417.CDS.1404 and g.23417.CDS.3910 and g.23417.CDS.2866 and (g.23417.CDS.944 or g.23417.CDS.2224))

Genes: 1045856.3.456_5.peg, 1045856.3.2797_1.peg, 1045856.3.642_4.peg, 1045856.3.643_1.peg, 1045856.3.1696_19.peg, 1045856.3.3498_19.peg, 1045856.3.1476_7.peg, 1045856.3.1604_6.peg, 1045856.3.2435_14.peg, 1045856.3.89_13.peg, g.23417.CDS.2797, g.23417.CDS.3493, g.23417.CDS.3122, g.23417.CDS.1323, g.23417.CDS.3109, g.23417.CDS.1404, g.23417.CDS.3910, g.23417.CDS.2866, g.23417.CDS.944, g.23417.CDS.2224

Subsystem: Pyrimidine synthesis